AGORA2 Salmonella enterica subsp enterica serovar Heidelberg str SL486: Glycolysis/gluconeogenesis
Organism: Salmonella enterica subsp enterica serovar Heidelberg str SL486
39 reactions and 68 genes.

1. 6-phospho-beta-glucosidase, EC 3.2.1.86
   H2O + Salicin 6-phosphate => 2-(Hydroxymethyl)phenol + D-Glucose 6-phosphate  (cytosol)
   Genes: WP_000078782.1 or WP_001270489.1 or SEHB_RS12225 or WP_001230141.1
   MetaNetX MNXR68225

2. alpha-D-Glucose 6-phosphate ketol-isomerase, EC 5.3.1.9
   D-Glucose 6-phosphate <=> beta-D-glucose 6-phosphate  (cytosol)
   Genes: WP_000790037.1 or SEHB_RS15520
   MetaNetX MNXR69084

3. beta-D-Glucose 6-phosphate ketol-isomerase, EC 5.3.1.9
   beta-D-glucose 6-phosphate <=> D-Fructose 6-phosphate  (cytosol)
   Genes: WP_000790037.1 or SEHB_RS15520
   MetaNetX MNXR82946

4. Phosphofructokinase, EC 2.7.1.11
   ATP + D-Fructose 6-phosphate => ADP + D-Fructose 1,6-bisphosphate + H+  (cytosol)
   Genes: SEHB_RS18925 or SEHB_RS17885
   MetaNetX MNXR102507

5. Fructose-Bisphosphate Aldolase, EC 4.1.2.13
   D-Fructose 1,6-bisphosphate <=> Dihydroxyacetone phosphate + Glyceraldehyde 3-phosphate  (cytosol)
   Genes: SEHB_RS12310 or SEHB_RS09555
   Rhea 14732; KEGG R01068; MetaNetX MNXR99459

6. Triose-Phosphate Isomerase, EC 5.3.1.1
   Dihydroxyacetone phosphate <=> Glyceraldehyde 3-phosphate  (cytosol)
   Genes: SEHB_RS17795
   KEGG R01015; MetaNetX MNXR104918

7. Glyceraldehyde-3-Phosphate Dehydrogenase, EC 1.2.1.12, 1.2.1.59
   Glyceraldehyde 3-phosphate + NAD+ + phosphate <=> 3-Phospho-D-glyceroyl phosphate + H+ + NADH  (cytosol)
   Genes: SEHB_RS18745
   Rhea 10303; KEGG R01061; MetaNetX MNXR100040

8. Acylphosphatase, EC 3.6.1.7
   3-Phospho-D-glyceroyl phosphate + H2O => 3-Phospho-D-glycerate + H+ + phosphate  (cytosol)
   Genes: SEHB_RS16610
   KEGG R01515; MetaNetX MNXR95410

9. Phosphoglycerate Kinase, EC 2.7.2.3
   3-Phospho-D-glycerate + ATP <=> 3-Phospho-D-glyceroyl phosphate + ADP  (cytosol)
   Genes: SEHB_RS12315 or WP_000111274.1
   Rhea 14804; KEGG R01512; MetaNetX MNXR102538

10. Diphosphoglyceromutase, EC 5.4.2.4
   3-Phospho-D-glyceroyl phosphate <=> 2,3-bisphosphonato-D-glycerate(5-) + H+  (cytosol)
   Genes: SEHB_RS09265 or SEHB_RS09370 or WP_001103643.1
   MetaNetX MNXR97765

11. D-Glyceraldehyde-3-phosphate:NADP+ oxidoreductase(phosphorylating), EC 1.2.1.13, 1.2.1.59
   Glyceraldehyde 3-phosphate + NADP+ + phosphate <=> 3-Phospho-D-glyceroyl phosphate + H+ + NADPH  (cytosol)
   Genes: SEHB_RS17035 or SEHB_RS04730
   MetaNetX MNXR50925

12. Phosphoglycerate Mutase, EC 5.4.2.1, 5.4.2.11, 5.4.2.12
   D-Glycerate 2-phosphate <=> 3-Phospho-D-glycerate  (cytosol)
   Genes: (SEHB_RS19260 or SEHB_RS02900) or (SEHB_RS08150 or WP_000116576.1)
   Rhea 15904; KEGG R01518; MetaNetX MNXR102547

13. Fructose-Bisphosphatase, EC 3.1.3.11
   D-Fructose 1,6-bisphosphate + H2O => D-Fructose 6-phosphate + phosphate  (cytosol)
   Genes: SEHB_RS17775 or SEHB_RS17465 or SEHB_RS09220
   MetaNetX MNXR99465

14. Glucose-6-Phosphate Isomerase, EC 5.3.1.9
   D-Glucose 6-phosphate <=> D-Fructose 6-phosphate  (cytosol)
   Genes: WP_000790037.1 or SEHB_RS15520
   MetaNetX MNXR102535

15. Phosphoglucomutase, EC 5.4.2.2, 5.4.2.5, 5.4.2.8
   D-Glucose 1-phosphate <=> D-Glucose 6-phosphate  (cytosol)
   Genes: SEHB_RS02520
   KEGG R08639; MetaNetX MNXR102548

16. Salicin 6 phosphate glucohydrolase, EC 3.2.1.86
   H2O + Salicin 6-phosphate => 2-(Hydroxymethyl)phenol + beta-D-glucose 6-phosphate  (cytosol)
   Genes: (WP_001230141.1 or WP_001270489.1 or SEHB_RS12225 or WP_000078782.1) or (SEHB_RS12225 or WP_001270489.1 or WP_000078782.1 or WP_001230141.1)
   MetaNetX MNXR54928

17. Arbutin 6-phosphate glucohydrolase, EC 3.2.1.86
   Arbutin 6-phosphate + H2O => D-Glucose 6-phosphate + Hydroquinone  (cytosol)
   Genes: WP_001230141.1 or WP_000078782.1 or SEHB_RS12225 or WP_001270489.1
   MetaNetX MNXR80352

18. Arbutin 6-phosphate glucohydrolase, EC 3.2.1.86
   Arbutin 6-phosphate + H2O => beta-D-glucose 6-phosphate + Hydroquinone  (cytosol)
   Genes: (WP_000078782.1 or SEHB_RS12225 or WP_001270489.1 or WP_001230141.1) or (SEHB_RS12225 or WP_001270489.1 or WP_000078782.1 or WP_001230141.1)
   MetaNetX MNXR79708

19. alcohol dehydrogenase (ethanol), EC 1.1.1.1, 1.1.1.71
   Ethanol + NAD+ <=> Acetaldehyde + H+ + NADH  (cytosol)
   Genes: (SEHB_RS04960 or WP_000152574.1 or SEHB_RS17205 or WP_000864920.1 or SEHB_RS05885) or (SEHB_RS05885 or WP_000864920.1 or SEHB_RS17205 or WP_000152574.1 or SEHB_RS04960)
   Rhea 25293; KEGG R00754; MetaNetX MNXR95725

20. Aldehyde Dehydrogenase (Acetaldehyde, NAD), EC 1.2.1.3, 1.2.1.5
   Acetaldehyde + H2O + NAD+ => Acetate + 2 H+ + NADH  (cytosol)
   Genes: WP_000183988.1 or WP_001097680.1 or SEHB_RS12625 or WP_000153505.1
   Rhea 25297; KEGG R00710; MetaNetX MNXR95749

21. Acetyl Coenzyme A Synthetase, EC 6.2.1.1
   Acetate + ATP + CoA => Acetyl-CoA + AMP + Diphosphate  (cytosol)
   Genes: WP_000083877.1 or SEHB_RS15790
   Rhea 23179; KEGG R00235; MetaNetX MNXR95413

22. pyruvate dehydrogenase (dihydrolipoamide) reversible, EC 2.3.1.12
   S-Acetyldihydrolipoamide + CoA <=> Acetyl-CoA + dihydrolipoamide  (cytosol)
   Genes: SEHB_RS14750
   MetaNetX MNXR55828

23. pyruvate dehydrogenase (dihydrolipoamide dehydrogenase), EC 1.8.1.4
   dihydrolipoamide + NAD+ => H+ + lipoamide + NADH  (cytosol)
   Genes: SEHB_RS01845 or WP_000972962.1
   MetaNetX MNXR55548

24. Thiamin diphosphate carboxylase
   Acetaldehyde + Thiamine diphosphate <=> Hydroxy ethyl Thiamin diphosphate  (cytosol)
   Genes: SEHB_RS10955 or SEHB_RS10955
   MetaNetX MNXR73687

25. aldehyde dehydrogenase D glyceraldehyde NAD
   D-Glyceraldehyde + H2O + NAD+ => D-glycerate + 2 H+ + NADH  (cytosol)
   Genes: WP_000183988.1 or WP_001097680.1 or SEHB_RS12625 or WP_000153505.1

26. 6-phospho-beta-glucosidase, EC 3.2.1.86
   6-Phospho-beta-D-glucosyl-(1,4)-D-glucose + H2O => D-Glucose 6-phosphate + D-glucose  (cytosol)
   Genes: (WP_001270489.1 or SEHB_RS12225 or WP_000078782.1 or WP_001230141.1) or (WP_001230141.1 or SEHB_RS12225 or WP_001270489.1 or WP_000078782.1)
   MetaNetX MNXR93692

27. aldose 1-epimerase (glucose), reversible, EC 5.1.3.3
   beta D-glucose <=> D-glucose  (cytosol)
   Genes: (WP_000555579.1 or SEHB_RS02905) or SEHB_RS02920
   MetaNetX MNXR93728

28. Hexokinase (D-Glucose:ATP), EC 2.7.1.1, 2.7.1.2
   ATP + D-glucose => ADP + D-Glucose 6-phosphate + H+  (cytosol)
   Genes: WP_000170377.1 or SEHB_RS10945
   Rhea 17828; KEGG R00299; MetaNetX MNXR100612

29. Enolase, EC 4.2.1.11
   D-Glycerate 2-phosphate <=> H2O + Phosphoenolpyruvate  (cytosol)
   Genes: (SEHB_RS11615 or WP_000036734.1) or (SEHB_RS10385 or WP_001255568.1)
   Rhea 10167; KEGG R00658; MetaNetX MNXR97932

30. Pyruvate Kinase, EC 2.7.1.40
   ADP + H+ + Phosphoenolpyruvate => ATP + Pyruvate  (cytosol)
   Genes: SEHB_RS04000 or SEHB_RS06585
   Rhea 18160; KEGG R00200; MetaNetX MNXR103371

31. L-Lactate Dehydrogenase, EC 1.1.1.27
   L-lactate + NAD+ <=> H+ + NADH + Pyruvate  (cytosol)
   Genes: SEHB_RS08100 or SEHB_RS08100
   Rhea 23447; KEGG R00703; MetaNetX MNXR101040

32. phosphoenolpyruvate synthase, EC 2.7.9.2
   ATP + H2O + Pyruvate => AMP + 2 H+ + Phosphoenolpyruvate + phosphate  (cytosol)
   Genes: WP_000069333.1 or SEHB_RS03860
   MetaNetX MNXR4414

33. fructose-1-phosphate kinase, EC 2.7.1.56
   ATP + D-Fructose 1-phosphate => ADP + D-Fructose 1,6-bisphosphate + H+  (cytosol)
   Genes: (unknown gene and (WP_000091249.1 or SEHB_RS09875)) or (SEHB_RS02910 or WP_001049365.1)
   MetaNetX MNXR2301

34. Glucose-1-phosphatase, irreversible
   D-Glucose 1-phosphate + H2O => D-glucose + phosphate  (cytosol)
   Genes: WP_000965702.1 or SEHB_RS16780

35. glucose-1-phosphate adenylyltransferase, EC 2.7.7.27
   ATP + D-Glucose 1-phosphate + H+ => ADP alpha-D-glucoside(2-) + Diphosphate  (cytosol)
   Genes: (SEHB_RS07305 or WP_000253995.1) and unknown gene
   MetaNetX MNXR33815

36. ATPD-glucose 6-phosphotransferase, EC 2.7.1.1
   ATP + beta D-glucose => ADP + beta-D-glucose 6-phosphate + H+  (cytosol)
   Genes: SEHB_RS10945 or WP_000170377.1
   MetaNetX MNXR5673

37. 3-Phospho-D-erythronate hydro-lyase
   3-Phospho-D-erythronate <=> H2O + Phosphoenol-4-deoxy-3-tetrulosonate  (cytosol)
   Genes: WP_001255568.1 or SEHB_RS10385

38. Phosphoenolpyruvate Carboxykinase (GTP), EC 4.1.1.32
   GTP + Oxaloacetate => CO2 + GDP + Phosphoenolpyruvate  (cytosol)
   Genes: SEHB_RS08280 or WP_006494236.1
   MetaNetX MNXR69652

39. Phosphofructokinase, EC 2.7.1.11
   ATP + D-Tagatose 6-phosphate => ADP + H+ + D-Tagatose 1,6-biphosphate  (cytosol)
   Genes: (unknown gene and (SEHB_RS09875 or WP_000091249.1)) or SEHB_RS17885 or WP_000988258.1 or (WP_001049365.1 or SEHB_RS02910)
   MetaNetX MNXR4173